Pathway: Metabolic pathways - Aotus nancymaae (Ma's night monkey) (part 3 of 14)
KEGG pathway anan01100
Organism: Aotus nancymaae (Ma's night monkey) (Eukaryotes > Animals > Mammals > Primates)
Derived from the reference map by orthology, which does not show that the pathway is active here.

N-glycan biosynthesis, complex type (module M00075, complete in this genome):
9) (Gal)2 (GlcNAc)4 (LFuc)1 (Man)3 (Asn)1 <=> DS 3. 2 CMP-N-acetylneuraminate + G00017 <=> 2 CMP + DS 3 (R05990, EC 2.4.3.1). Catalysed by beta-galactoside alpha-2,6-sialyltransferase (sialyltransferase 1): ST6GAL1 (105729897).

Adenine ribonucleotide degradation, AMP => Urate (module M00958, complete in this genome):
1) AMP <=> IMP. AMP + H2O <=> IMP + Ammonia (R00181, EC 3.5.4.6). Catalysed by AMP deaminase: AMPD3 (105720266), AMPD1 (105727005), AMPD2 (105727903).
2) IMP <=> Inosine. IMP + H2O <=> Inosine + Orthophosphate (R01126, EC 3.1.3.5). Catalysed by 5'-nucleotidase: NT5C1B (105732836); 5'-nucleotidase: NT5E (105728437).
3) From the substrate of step 1: AMP <=> Adenosine. AMP + H2O <=> Adenosine + Orthophosphate (R00183, EC 3.1.3.5). Catalysed by 5'-nucleotidase: NT5C1B; 5'-nucleotidase: NT5E.
4) Adenosine <=> Inosine. Adenosine + H2O <=> Inosine + Ammonia (R01560, EC 3.5.4.4). Catalysed by adenosine deaminase: ADA (105727432); purine-nucleoside/S-methyl-5'-thioadenosine phosphorylase / adenosine deaminase: LACC1; adenosine deaminase CECR1: ADA2 (105718426).
5) Inosine <=> Hypoxanthine. Inosine + Orthophosphate <=> Hypoxanthine + alpha-D-Ribose 1-phosphate (R01863, EC 2.4.2.1). Catalysed by purine-nucleoside phosphorylase: PNP (105726348); purine-nucleoside/S-methyl-5'-thioadenosine phosphorylase / adenosine deaminase: LACC1.
6) Hypoxanthine <=> Xanthine. Hypoxanthine + NAD+ + H2O <=> Xanthine + NADH + H+ (R01768, EC 1.17.1.4). Catalysed by xanthine dehydrogenase/oxidase: XDH (105733085). Alternatively: Hypoxanthine + Oxygen + H2O <=> Xanthine + Hydrogen peroxide (R01769, EC 1.17.3.2). Catalysed by xanthine dehydrogenase/oxidase: XDH.
7) Xanthine <=> Urate. Xanthine + NAD+ + H2O <=> Urate + NADH + H+ (R02103, EC 1.17.1.4). Catalysed by xanthine dehydrogenase/oxidase: XDH. Alternatively: Xanthine + H2O + Oxygen <=> Urate + Hydrogen peroxide (R02107, EC 1.17.3.2). Catalysed by xanthine dehydrogenase/oxidase: XDH.

C19-Steroid hormone biosynthesis (androgen backdoor pathway), pregnenolone => androsterone => dihydrotestosterone (module M00977, complete in this genome):
1) Pregnenolone <=> 17alpha-Hydroxypregnenolone. Pregnenolone + [Reduced NADPH---hemoprotein reductase] + Oxygen <=> 17alpha-Hydroxypregnenolone + [Oxidized NADPH---hemoprotein reductase] + H2O (R03783, EC 1.14.14.19). Catalysed by steroid 17alpha-monooxygenase / 17alpha-hydroxyprogesterone deacetylase: CYP17A1 (105708253).
2) 17alpha-Hydroxypregnenolone <=> 17alpha-Hydroxyprogesterone. Reaction R03327. No gene is listed for this step.
3) 17alpha-Hydroxyprogesterone <=> 5alpha-Pregnan-17alpha-ol-3,20-dione. 5alpha-Pregnan-17alpha-ol-3,20-dione + NADP+ <=> 17alpha-Hydroxyprogesterone + NADPH + H+ (R13215, EC 1.3.1.22). Catalysed by 3-oxo-5-alpha-steroid 4-dehydrogenase 1: SRD5A1 (105733046).
4) 5alpha-Pregnan-17alpha-ol-3,20-dione <=> 5alpha-Pregnane-3alpha,17alpha-diol-20-one. 5alpha-Pregnan-17alpha-ol-3,20-dione + NADH + H+ <=> 5alpha-Pregnane-3alpha,17alpha-diol-20-one + NAD+ (R13216, EC 1.1.1.239, 1.1.1.357). Catalysed by 3alpha-hydroxysteroid 3-dehydrogenase / chlordecone reductase: 105710841, 105710886; 17beta-estradiol 17-dehydrogenase / all-trans-retinol dehydrogenase (NAD+) / 3alpha(17beta)-hydroxysteroid dehydrogenase (NAD+): HSD17B6 (105715970). Alternatively: 5alpha-Pregnan-17alpha-ol-3,20-dione + NADPH + H+ <=> 5alpha-Pregnane-3alpha,17alpha-diol-20-one + NADP+ (R13217, EC 1.1.1.357). Catalysed by 3alpha-hydroxysteroid 3-dehydrogenase / chlordecone reductase: 105710841, 105710886.
5) 5alpha-Pregnane-3alpha,17alpha-diol-20-one <=> Androsterone. 5alpha-Pregnane-3alpha,17alpha-diol-20-one + [Reduced NADPH---hemoprotein reductase] + Oxygen <=> Androsterone + Acetate + [Oxidized NADPH---hemoprotein reductase] + H2O (R13218, EC 1.14.14.32). Catalysed by steroid 17alpha-monooxygenase / 17alpha-hydroxyprogesterone deacetylase: CYP17A1.
6) Androsterone <=> Androstan-3alpha,17beta-diol. Androstan-3alpha,17beta-diol + NAD+ <=> Androsterone + NADH + H+ (R13039, EC 1.1.1.51, 1.1.1.-). Catalysed by aldo-keto reductase family 1 member C3: 105710839; hydroxysteroid 17beta dehydrogenase 11: HSD17B11 (105706985). Alternatively: Androsterone + NADPH + H+ <=> Androstan-3alpha,17beta-diol + NADP+ (R13219, EC 1.1.1.51, 1.1.1.64). Catalysed by aldo-keto reductase family 1 member C3: 105710839; testosterone 17beta-dehydrogenase (NADP+): HSD17B3 (105723758).
7) Androstan-3alpha,17beta-diol <=> Dihydrotestosterone. Androstan-3alpha,17beta-diol + NAD+ <=> Dihydrotestosterone + NADH + H+ (R04330, EC 1.1.1.239, 1.1.1.-). Catalysed by 17beta-estradiol 17-dehydrogenase / all-trans-retinol dehydrogenase (NAD+) / 3alpha(17beta)-hydroxysteroid dehydrogenase (NAD+): HSD17B6; 11-cis-retinol dehydrogenase / 3alpha-hydroxysteroid dehydrogenase: RDH5 (105715912). Alternatively: Androstan-3alpha,17beta-diol + NADP+ <=> Dihydrotestosterone + NADPH + H+ (R08963, EC 1.1.1.357, 1.1.1.50). Catalysed by 3alpha-hydroxysteroid 3-dehydrogenase / chlordecone reductase: 105710841, 105710886.

Deoxyribonucleotide biosynthesis, ADP/GDP/CDP/UDP => dATP/dGTP/dCTP/dUTP (module M00053, complete in this genome):
1) ADP <=> dADP. dADP + Thioredoxin disulfide + H2O <=> Thioredoxin + ADP (R02017, EC 1.17.4.1). Catalysed by ribonucleoside-diphosphate reductase subunit M1: RRM1 (105720362); ribonucleoside-diphosphate reductase subunit M2: RRM2 (105707806), RRM2B (105719677).
2) dADP <=> dATP. ATP + dADP <=> ADP + dATP (R01137, EC 2.7.4.6). Catalysed by nucleoside-diphosphate kinase: 105707911, NME3 (105709809), NME7 (105711538), 105718623, 105723042, 105724749, 105724750, NME4 (105728347), NME6 (105731905), 105733361, 110567725, 135269100, 135269102; adenylate/nucleoside-diphosphate kinase: AK9 (105707472).
3) New starting compound: GDP <=> dGDP. dGDP + Thioredoxin disulfide + H2O <=> GDP + Thioredoxin (R02019, EC 1.17.4.1). Catalysed by ribonucleoside-diphosphate reductase subunit M1: RRM1; ribonucleoside-diphosphate reductase subunit M2: RRM2, RRM2B.
4) dGDP <=> dGTP. ATP + dGDP <=> ADP + dGTP (R01857, EC 2.7.4.6). Catalysed by nucleoside-diphosphate kinase: 105707911, NME3, NME7, 105718623, 105723042, 105724749, 105724750, NME4, NME6, 105733361, 110567725, 135269100, 135269102; adenylate/nucleoside-diphosphate kinase: AK9.
5) New starting compound: CDP <=> dCDP. dCDP + Thioredoxin disulfide + H2O <=> Thioredoxin + CDP (R02024, EC 1.17.4.1). Catalysed by ribonucleoside-diphosphate reductase subunit M1: RRM1; ribonucleoside-diphosphate reductase subunit M2: RRM2, RRM2B.
6) dCDP <=> dCTP. ATP + dCDP <=> ADP + dCTP (R02326, EC 2.7.4.6). Catalysed by nucleoside-diphosphate kinase: 105707911, NME3, NME7, 105718623, 105723042, 105724749, 105724750, NME4, NME6, 105733361, 110567725, 135269100, 135269102; adenylate/nucleoside-diphosphate kinase: AK9.
7) New starting compound: UDP <=> dUDP. dUDP + Thioredoxin disulfide + H2O <=> Thioredoxin + UDP (R02018, EC 1.17.4.1). Catalysed by ribonucleoside-diphosphate reductase subunit M1: RRM1; ribonucleoside-diphosphate reductase subunit M2: RRM2, RRM2B.
8) dUDP <=> dUTP. ATP + dUDP <=> ADP + dUTP (R02331, EC 2.7.4.6). Catalysed by nucleoside-diphosphate kinase: 105707911, NME3, NME7, 105718623, 105723042, 105724749, 105724750, NME4, NME6, 105733361, 110567725, 135269100, 135269102; adenylate/nucleoside-diphosphate kinase: AK9.

Citrate cycle, first carbon oxidation, oxaloacetate => 2-oxoglutarate (module M00010, complete in this genome):
1) Oxaloacetate + Acetyl-CoA <=> Citrate. Citrate + CoA <=> Acetyl-CoA + H2O + Oxaloacetate (R00351, EC 2.3.3.1). Catalysed by citrate synthase: CS (105715949).
2) Citrate <=> Isocitrate. Citrate <=> cis-Aconitate + H2O (R01325, EC 4.2.1.3). Catalysed by aconitate hydratase: ACO1 (105718784), ACO2 (105733977). Then: Isocitrate <=> cis-Aconitate + H2O (R01900, EC 4.2.1.3). Catalysed by aconitate hydratase: ACO1, ACO2. Alternatively: Citrate <=> Isocitrate (R01324, EC 4.2.1.3). Catalysed by aconitate hydratase: ACO1, ACO2.
3) Isocitrate <=> 2-Oxoglutarate. Isocitrate + NADP+ <=> Oxalosuccinate + NADPH + H+ (R01899, EC 1.1.1.42). Catalysed by isocitrate dehydrogenase: IDH1 (105712871), IDH2 (105724954). Then: Oxalosuccinate <=> 2-Oxoglutarate + CO2 (R00268, EC 1.1.1.42). Catalysed by isocitrate dehydrogenase: IDH1, IDH2. Alternatively: Isocitrate + NADP+ <=> 2-Oxoglutarate + CO2 + NADPH + H+ (R00267, EC 1.1.1.42). Catalysed by isocitrate dehydrogenase: IDH1, IDH2. Alternatively: Isocitrate + NAD+ <=> 2-Oxoglutarate + CO2 + NADH + H+ (R00709, EC 1.1.1.41). Catalysed by isocitrate dehydrogenase (NAD+): IDH3G (105707099), 105716519, 105716606, IDH3B (105719306), IDH3A (105720929).

Glucuronate pathway (uronate pathway) (module M00014, complete in this genome):
1) UDP-glucose <=> UDP-glucuronate. UDP-glucose + H2O + 2 NAD+ <=> UDP-glucuronate + 2 NADH + 2 H+ (R00286, EC 1.1.1.22). Catalysed by UDPglucose 6-dehydrogenase: UGDH (105732681).
2) UDP-glucuronate <=> beta-D-Glucuronoside. UDP-glucuronate + ROH <=> UDP + beta-D-Glucuronoside (R01383, EC 2.4.1.17). Catalysed by glucuronosyltransferase: 105731571, 105731572, 105731574, 110569498, 135270973.
3) beta-D-Glucuronoside <=> D-Glucuronate. H2O + beta-D-Glucuronoside <=> D-Glucuronate + Alcohol (R01478, EC 3.2.1.31). Catalysed by beta-glucuronidase: GUSB (105714942); klotho: KL (105726176).
4) D-Glucuronate <=> L-Gulonate. L-Gulonate + NADP+ <=> D-Glucuronate + NADPH + H+ (R01481, EC 1.1.1.2). Catalysed by alcohol dehydrogenase (NADP+): AKR1A1 (105705007).
5) L-Gulonate <=> 3-Dehydro-L-gulonate. L-Gulonate + NAD+ <=> 3-Dehydro-L-gulonate + NADH + H+ (R02640, EC 1.1.1.45). Catalysed by L-gulonate 3-dehydrogenase: CRYL1 (105709944).
6) 3-Dehydro-L-gulonate <=> L-Xylulose. Reaction R01905. No gene is listed for this step.
7) L-Xylulose <=> Xylitol. Xylitol + NADP+ <=> L-Xylulose + NADPH + H+ (R01904, EC 1.1.1.10). Catalysed by L-xylulose reductase: DCXR (105717511).
8) Xylitol <=> D-Xylulose. Xylitol + NAD+ <=> D-Xylulose + NADH + H+ (R01896, EC 1.1.1.14). Catalysed by L-iditol 2-dehydrogenase: SORD (105710077).
9) D-Xylulose <=> D-Xylulose 5-phosphate. ATP + D-Xylulose <=> ADP + D-Xylulose 5-phosphate (R01639, EC 2.7.1.17). Catalysed by xylulokinase: XYLB (105719523).

Heparan sulfate degradation (module M00078, complete in this genome):
1) Heparan sulfate <=> (GlcA)2 (GlcN)1 (GlcNAc)1 (LIdoA)1 (S)4. Heparan sulfate + H2O <=> Heparan sulfate + G13034 (R07811, EC 3.2.1.166, 3.2.1.-). Catalysed by heparanase: HPSE (105713362); heparanase 2: HPSE2 (105708268).
2) (GlcA)2 (GlcN)1 (GlcNAc)1 (LIdoA)1 (S)4 <=> (GlcA)2 (GlcN)1 (GlcNAc)1 (LIdoA)1 (S)3. G13034 + H2O <=> G13035 + Sulfate (R07812, EC 3.1.6.13). Catalysed by iduronate 2-sulfatase: IDS (105727303).
3) (GlcA)2 (GlcN)1 (GlcNAc)1 (LIdoA)1 (S)3 <=> (GlcA)2 (GlcN)1 (GlcNAc)1 (S)3. G13035 + H2O <=> G13036 + L-Iduronic acid (R07813, EC 3.2.1.76). Catalysed by L-iduronidase: IDUA (105731853).
4) (GlcA)2 (GlcN)1 (GlcNAc)1 (S)3 <=> (GlcA)2 (GlcN)1 (GlcNAc)1 (S)2. G13036 + H2O <=> G13037 + Sulfate (R07814, EC 3.10.1.1). Catalysed by N-sulfoglucosamine sulfohydrolase: SGSH (105717499).
5) (GlcA)2 (GlcN)1 (GlcNAc)1 (S)2 <=> (GlcA)2 (GlcNAc)2 (S)2. Acetyl-CoA + G13037 <=> CoA + G13038 (R07815, EC 2.3.1.78). Catalysed by heparan-alpha-glucosaminide N-acetyltransferase: HGSNAT (105733487).
6) (GlcA)2 (GlcNAc)2 (S)2 <=> (GlcA)2 (GlcNAc)1 (S)2. G13038 + H2O <=> G13039 + N-Acetyl-D-glucosamine (R07816, EC 3.2.1.50). Catalysed by alpha-N-acetylglucosaminidase: NAGLU (105711250).
7) (GlcA)2 (GlcNAc)1 (S)2 <=> (GlcA)2 (GlcNAc)1 (S)1. Reaction R07817. No gene is listed for this step.
8) (GlcA)2 (GlcNAc)1 (S)1 <=> (GlcA)1 (GlcNAc)1 (S)1. G13040 + H2O <=> G09660 + D-Glucuronate (R07818, EC 3.2.1.31). Catalysed by beta-glucuronidase: GUSB.
9) (GlcA)1 (GlcNAc)1 (S)1 <=> (GlcA)1 (GlcNAc)1. G09660 + H2O <=> G02632 + Sulfate (R07819, EC 3.1.6.14). Catalysed by N-acetylglucosamine-6-sulfatase: GNS (105712007).

beta-Oxidation, peroxisome, VLCFA (module M00861, complete in this genome):
1) (6Z,9Z,12Z,15Z,18Z,21Z)-Tetracosahexaenoyl-CoA => (2E,6Z,9Z,12Z,15Z,18Z,21Z)-Tetracosaheptaenoyl-CoA. (6Z,9Z,12Z,15Z,18Z,21Z)-Tetracosahexaenoyl-CoA + Oxygen <=> (2E,6Z,9Z,12Z,15Z,18Z,21Z)-Tetracosaheptaenoyl-CoA + Hydrogen peroxide (R07934, EC 1.3.3.6). Catalysed by acyl-CoA oxidase: ACOX1, ACOX3.
2) (2E,6Z,9Z,12Z,15Z,18Z,21Z)-Tetracosaheptaenoyl-CoA => (3R,6Z,9Z,12Z,15Z,18Z,21Z)-3-Hydroxytetracosahexaenoyl-CoA. (3R,6Z,9Z,12Z,15Z,18Z,21Z)-3-Hydroxytetracosahexaenoyl-CoA <=> (2E,6Z,9Z,12Z,15Z,18Z,21Z)-Tetracosaheptaenoyl-CoA + H2O (R07935, EC 4.2.1.119). Catalysed by (3R)-3-hydroxyacyl-CoA dehydrogenase / 3a,7a,12a-trihydroxy-5b-cholest-24-enoyl-CoA hydratase / enoyl-CoA hydratase 2: HSD17B4.
3) (3R,6Z,9Z,12Z,15Z,18Z,21Z)-3-Hydroxytetracosahexaenoyl-CoA => (6Z,9Z,12Z,15Z,18Z,21Z)-3-Oxotetracosahexaenoyl-CoA. (3R,6Z,9Z,12Z,15Z,18Z,21Z)-3-Hydroxytetracosahexaenoyl-CoA + NAD+ <=> (6Z,9Z,12Z,15Z,18Z,21Z)-3-Oxotetracosahexaenoyl-CoA + NADH + H+ (R07936, EC 1.1.1.-). Catalysed by (3R)-3-hydroxyacyl-CoA dehydrogenase / 3a,7a,12a-trihydroxy-5b-cholest-24-enoyl-CoA hydratase / enoyl-CoA hydratase 2: HSD17B4.
4) (6Z,9Z,12Z,15Z,18Z,21Z)-3-Oxotetracosahexaenoyl-CoA => (4Z,7Z,10Z,13Z,16Z,19Z)-Docosahexaenoyl-CoA. (4Z,7Z,10Z,13Z,16Z,19Z)-Docosahexaenoyl-CoA + Acetyl-CoA <=> CoA + (6Z,9Z,12Z,15Z,18Z,21Z)-3-Oxotetracosahexaenoyl-CoA (R07937, EC 2.3.1.16, 2.3.1.176). Catalysed by acetyl-CoA acyltransferase 1: ACAA1; sterol carrier protein 2: SCP2.
5) New starting compound: (6Z,9Z,12Z,15Z,18Z)-Tetracosapentaenoyl-CoA => (2E,6Z,9Z,12Z,15Z,18Z)-Tetracosahexaenoyl-CoA. (6Z,9Z,12Z,15Z,18Z)-Tetracosapentaenoyl-CoA + Oxygen <=> (2E,6Z,9Z,12Z,15Z,18Z)-Tetracosahexaenoyl-CoA + Hydrogen peroxide (R07950, EC 1.3.3.6). Catalysed by acyl-CoA oxidase: ACOX1, ACOX3.
6) (2E,6Z,9Z,12Z,15Z,18Z)-Tetracosahexaenoyl-CoA => (3R,6Z,9Z,12Z,15Z,18Z)-3-Hydroxytetracosapentaenoyl-CoA. (3R,6Z,9Z,12Z,15Z,18Z)-3-Hydroxytetracosapentaenoyl-CoA <=> (2E,6Z,9Z,12Z,15Z,18Z)-Tetracosahexaenoyl-CoA + H2O (R07951, EC 4.2.1.119). Catalysed by (3R)-3-hydroxyacyl-CoA dehydrogenase / 3a,7a,12a-trihydroxy-5b-cholest-24-enoyl-CoA hydratase / enoyl-CoA hydratase 2: HSD17B4.
7) (3R,6Z,9Z,12Z,15Z,18Z)-3-Hydroxytetracosapentaenoyl-CoA => (6Z,9Z,12Z,15Z,18Z)-3-Oxotetracosapentaenoyl-CoA. (3R,6Z,9Z,12Z,15Z,18Z)-3-Hydroxytetracosapentaenoyl-CoA + NAD+ <=> (6Z,9Z,12Z,15Z,18Z)-3-Oxotetracosapentaenoyl-CoA + NADH + H+ (R07952, EC 1.1.1.-). Catalysed by (3R)-3-hydroxyacyl-CoA dehydrogenase / 3a,7a,12a-trihydroxy-5b-cholest-24-enoyl-CoA hydratase / enoyl-CoA hydratase 2: HSD17B4.
8) (6Z,9Z,12Z,15Z,18Z)-3-Oxotetracosapentaenoyl-CoA => (4Z,7Z,10Z,13Z,16Z)-Docosapentaenoyl-CoA. (4Z,7Z,10Z,13Z,16Z)-Docosapentaenoyl-CoA + Acetyl-CoA <=> CoA + (6Z,9Z,12Z,15Z,18Z)-3-Oxotetracosapentaenoyl-CoA (R07953, EC 2.3.1.16, 2.3.1.176). Catalysed by acetyl-CoA acyltransferase 1: ACAA1; sterol carrier protein 2: SCP2.

Heme biosynthesis, animals and fungi, glycine => heme (module M00868, complete in this genome):
1) Glycine <=> 5-Aminolevulinate. Succinyl-CoA + Glycine <=> 5-Aminolevulinate + CoA + CO2 (R00830, EC 2.3.1.37). Catalysed by 5-aminolevulinate synthase: ALAS1 (105722887), ALAS2 (105730480).
2) 5-Aminolevulinate <=> Porphobilinogen. 2 5-Aminolevulinate <=> Porphobilinogen + 2 H2O (R00036, EC 4.2.1.24). Catalysed by porphobilinogen synthase: ALAD (105723700).
3) Porphobilinogen <=> Hydroxymethylbilane. 4 Porphobilinogen + H2O <=> Hydroxymethylbilane + 4 Ammonia (R00084, EC 2.5.1.61). Catalysed by hydroxymethylbilane synthase: HMBS (105729525).
4) Hydroxymethylbilane <=> Uroporphyrinogen III. Hydroxymethylbilane <=> Uroporphyrinogen III + H2O (R03165, EC 4.2.1.75). Catalysed by uroporphyrinogen-III synthase: UROS (105717953).
5) Uroporphyrinogen III <=> Coproporphyrinogen III. Uroporphyrinogen III <=> Coproporphyrinogen III + 4 CO2 (R03197, EC 4.1.1.37). Catalysed by uroporphyrinogen decarboxylase: UROD (105704990).
6) Coproporphyrinogen III <=> Protoporphyrinogen IX. Coproporphyrinogen III + Oxygen <=> Protoporphyrinogen IX + 2 CO2 + 2 H2O (R03220, EC 1.3.3.3). Catalysed by coproporphyrinogen III oxidase: CPOX (105734357).
7) Protoporphyrinogen IX <=> Protoporphyrin. Protoporphyrinogen IX + 3 Oxygen <=> Protoporphyrin + 3 Hydrogen peroxide (R03222, EC 1.3.3.4). Catalysed by protoporphyrinogen/coproporphyrinogen III oxidase: PPOX (105715324).
8) Protoporphyrin <=> Heme. Protoporphyrin + Fe2+ <=> Heme + 2 H+ (R00310, EC 4.98.1.1). Catalysed by protoporphyrin/coproporphyrin ferrochelatase: FECH (105712975).

NAD biosynthesis, tryptophan => quinolinate => NAD (module M00912, complete in this genome):
1) L-Tryptophan <=> L-Formylkynurenine. L-Tryptophan + Oxygen <=> L-Formylkynurenine (R00678, EC 1.13.11.11, 1.13.11.52). Catalysed by tryptophan 2,3-dioxygenase: TDO2 (105714542); indoleamine 2,3-dioxygenase: IDO2 (105733495), IDO1 (105733580).
2) L-Formylkynurenine <=> L-Kynurenine. L-Formylkynurenine + H2O <=> Formate + L-Kynurenine (R01959, EC 3.5.1.9). Catalysed by arylformamidase: AFMID (105718066).
3) L-Kynurenine <=> 3-Hydroxy-L-kynurenine. L-Kynurenine + Oxygen + NADPH + H+ <=> 3-Hydroxy-L-kynurenine + NADP+ + H2O (R01960, EC 1.14.13.9). Catalysed by kynurenine 3-monooxygenase: KMO (105711121).
4) 3-Hydroxy-L-kynurenine <=> 3-Hydroxyanthranilate. 3-Hydroxy-L-kynurenine + H2O <=> 3-Hydroxyanthranilate + L-Alanine (R02668, EC 3.7.1.3). Catalysed by kynureninase: KYNU (105731607).
5) 3-Hydroxyanthranilate <=> 2-Amino-3-carboxymuconate semialdehyde. 3-Hydroxyanthranilate + Oxygen <=> 2-Amino-3-carboxymuconate semialdehyde (R02665, EC 1.13.11.6). Catalysed by 3-hydroxyanthranilate 3,4-dioxygenase: HAAO (105716073).
6) 2-Amino-3-carboxymuconate semialdehyde <=> Quinolinate. Quinolinate + H2O <=> 2-Amino-3-carboxymuconate semialdehyde (R04293). Non-enzymatic.
7) Quinolinate <=> Nicotinate D-ribonucleotide. Nicotinate D-ribonucleotide + Diphosphate + CO2 <=> Quinolinate + 5-Phospho-alpha-D-ribose 1-diphosphate (R03348, EC 2.4.2.19). Catalysed by nicotinate-nucleotide pyrophosphorylase (carboxylating): QPRT (105725476).
8) Nicotinate D-ribonucleotide <=> Deamino-NAD+. ATP + Nicotinate D-ribonucleotide <=> Diphosphate + Deamino-NAD+ (R03005, EC 2.7.7.1, 2.7.7.18). Catalysed by nicotinamide mononucleotide adenylyltransferase: NMNAT2 (105711592), NMNAT3 (105716463), NMNAT1 (105731804).
9) Deamino-NAD+ <=> NAD+. ATP + Deamino-NAD+ + L-Glutamine + H2O <=> AMP + Diphosphate + NAD+ + L-Glutamate (R00257, EC 6.3.5.1). Catalysed by NAD+ synthase (glutamine-hydrolysing): NADSYN1 (105717658).

Ubiquinone biosynthesis, eukaryotes, 4-hydroxybenzoate + polyprenyl-PP => ubiquinone (module M00128, complete in this genome):
1) 4-Hydroxybenzoate + all-trans-Polyprenyl diphosphate <=> 4-Hydroxy-3-polyprenylbenzoate. all-trans-Polyprenyl diphosphate + 4-Hydroxybenzoate <=> 4-Hydroxy-3-polyprenylbenzoate + Diphosphate (R05000, EC 2.5.1.39). Catalysed by 4-hydroxybenzoate polyprenyltransferase: COQ2 (105713350).
2) 4-Hydroxy-3-polyprenylbenzoate <=> 3,4-Dihydroxy-5-polyprenylbenzoate. 4-Hydroxy-3-polyprenylbenzoate + 2 Reduced [2Fe-2S] ferredoxin + Oxygen + 2 H+ <=> 3,4-Dihydroxy-5-polyprenylbenzoate + 2 Oxidized [2Fe-2S] ferredoxin + H2O (R08770, EC 1.14.15.45). Catalysed by 4-hydroxy-3-polyprenylbenzoate 5-hydroxylase / 2-methoxy-6-polyprenylphenol 4-hydroxylase: COQ6 (105707220).
3) 3,4-Dihydroxy-5-polyprenylbenzoate <=> 3-Methoxy-4-hydroxy-5-polyprenylbenzoate. 3,4-Dihydroxy-5-polyprenylbenzoate + S-Adenosyl-L-methionine <=> 3-Methoxy-4-hydroxy-5-polyprenylbenzoate + S-Adenosyl-L-homocysteine (R08771, EC 2.1.1.114). Catalysed by polyprenyldihydroxybenzoate methyltransferase / 3-demethylubiquinol 3-O-methyltransferase: COQ3 (105711448).
4) 3-Methoxy-4-hydroxy-5-polyprenylbenzoate <=> 2-Polyprenyl-6-methoxyphenol. 3-Methoxy-4-hydroxy-5-polyprenylbenzoate <=> 2-Polyprenyl-6-methoxyphenol + CO2 (R08772, EC 4.1.1.130). Catalysed by 4-hydroxy-3-methoxy-5-polyprenylbenzoate decarboxylase: COQ4 (105721152).
5) 2-Polyprenyl-6-methoxyphenol <=> 2-Methoxy-6-all-trans-polyprenyl-1,4-benzoquinol. 2-Polyprenyl-6-methoxyphenol + 2 Reduced [2Fe-2S] ferredoxin + Oxygen + 2 H+ <=> 2-Methoxy-6-all-trans-polyprenyl-1,4-benzoquinol + 2 Oxidized [2Fe-2S] ferredoxin + H2O (R13426, EC 1.14.15.46). Catalysed by 4-hydroxy-3-polyprenylbenzoate 5-hydroxylase / 2-methoxy-6-polyprenylphenol 4-hydroxylase: COQ6.
6) 2-Methoxy-6-all-trans-polyprenyl-1,4-benzoquinol <=> 5-Methoxy-2-methyl-3-(all-trans-polyprenyl)benzene-1,4-diol. S-Adenosyl-L-methionine + 2-Methoxy-6-all-trans-polyprenyl-1,4-benzoquinol <=> S-Adenosyl-L-homocysteine + 5-Methoxy-2-methyl-3-(all-trans-polyprenyl)benzene-1,4-diol (R09737, EC 2.1.1.201). Catalysed by 2-methoxy-6-polyprenyl-1,4-benzoquinol methylase: COQ5 (105728544).
7) 5-Methoxy-2-methyl-3-(all-trans-polyprenyl)benzene-1,4-diol => 2-Polyprenyl-3-methyl-6-methoxy-1,4-benzoquinone. Reaction R13456. No gene is listed for this step.
8) 2-Polyprenyl-3-methyl-6-methoxy-1,4-benzoquinone <=> 2-Polyprenyl-3-methyl-5-hydroxy-6-methoxy-1,4-benzoquinone. 2-Polyprenyl-3-methyl-6-methoxy-1,4-benzoquinone + NADH + Oxygen <=> 2-Polyprenyl-3-methyl-5-hydroxy-6-methoxy-1,4-benzoquinone + NAD+ + H2O (R13408, EC 1.14.13.253). Catalysed by 3-demethoxyubiquinone 3-hydroxylase (NADH): COQ7 (105725556).
9) 2-Polyprenyl-3-methyl-5-hydroxy-6-methoxy-1,4-benzoquinone <=> Ubiquinone. 2-Polyprenyl-3-methyl-5-hydroxy-6-methoxy-1,4-benzoquinone + S-Adenosyl-L-methionine <=> Ubiquinone + S-Adenosyl-L-homocysteine (R08781, EC 2.1.1.64). Catalysed by polyprenyldihydroxybenzoate methyltransferase / 3-demethylubiquinol 3-O-methyltransferase: COQ3.

Tryptophan metabolism, tryptophan => kynurenine => 2-aminomuconate (module M00038, complete in this genome):
1) L-Tryptophan <=> L-Formylkynurenine. Reaction R00678 (TDO2, IDO2, IDO1), as in step 1 of module M00912.
2) L-Formylkynurenine <=> L-Kynurenine. Reaction R01959 (AFMID), as in step 2 of module M00912.
3) L-Kynurenine <=> 3-Hydroxy-L-kynurenine. Reaction R01960 (KMO), as in step 3 of module M00912.
4) 3-Hydroxy-L-kynurenine <=> 3-Hydroxyanthranilate. Reaction R02668 (KYNU), as in step 4 of module M00912.
5) 3-Hydroxyanthranilate <=> 2-Amino-3-carboxymuconate semialdehyde. Reaction R02665 (HAAO), as in step 5 of module M00912.
6) 2-Amino-3-carboxymuconate semialdehyde <=> 2-Aminomuconate semialdehyde. 2-Amino-3-carboxymuconate semialdehyde <=> 2-Aminomuconate semialdehyde + CO2 (R04323, EC 4.1.1.45). Catalysed by aminocarboxymuconate-semialdehyde decarboxylase: ACMSD (105728166).
7) 2-Aminomuconate semialdehyde <=> 2-Aminomuconate. 2-Aminomuconate semialdehyde + NAD+ + H2O <=> 2-Aminomuconate + H+ + NADH (R03889, EC 1.2.1.32). Catalysed by aminomuconate-semialdehyde dehydrogenase: ALDH8A1 (105732427).

C5 isoprenoid biosynthesis, mevalonate pathway (module M00095, complete in this genome):
1) Acetyl-CoA <=> Acetoacetyl-CoA. Reaction R00238 (ACAT2, ACAT1, ACAA2, HADHB, ACAA1), as in step 28 of module M00087.
2) Acetoacetyl-CoA + Acetyl-CoA <=> (S)-3-Hydroxy-3-methylglutaryl-CoA. (S)-3-Hydroxy-3-methylglutaryl-CoA + CoA <=> Acetyl-CoA + H2O + Acetoacetyl-CoA (R01978, EC 2.3.3.10). Catalysed by hydroxymethylglutaryl-CoA synthase: HMGCS1 (105715255), HMGCS2 (105721702).
3) (S)-3-Hydroxy-3-methylglutaryl-CoA <=> (R)-Mevalonate. (R)-Mevalonate + CoA + 2 NADP+ <=> (S)-3-Hydroxy-3-methylglutaryl-CoA + 2 NADPH + 2 H+ (R02082, EC 1.1.1.34). Catalysed by hydroxymethylglutaryl-CoA reductase (NADPH): HMGCR (105723900).
4) (R)-Mevalonate <=> (R)-5-Phosphomevalonate. ATP + (R)-Mevalonate <=> ADP + (R)-5-Phosphomevalonate (R02245, EC 2.7.1.36). Catalysed by mevalonate kinase: MVK (105728637).
5) (R)-5-Phosphomevalonate <=> (R)-5-Diphosphomevalonate. ATP + (R)-5-Phosphomevalonate <=> ADP + (R)-5-Diphosphomevalonate (R03245, EC 2.7.4.2). Catalysed by phosphomevalonate kinase: PMVK (105733727).
6) (R)-5-Diphosphomevalonate <=> Isopentenyl diphosphate. ATP + (R)-5-Diphosphomevalonate <=> ADP + Orthophosphate + Isopentenyl diphosphate + CO2 (R01121, EC 4.1.1.33). Catalysed by diphosphomevalonate decarboxylase: MVD (105726559).
7) Isopentenyl diphosphate <=> Dimethylallyl diphosphate (R01123, EC 5.3.3.2). Catalysed by isopentenyl-diphosphate Delta-isomerase: IDI1 (105727203).

Pyrimidine degradation, uracil => beta-alanine, thymine => 3-aminoisobutanoate (module M00046, complete in this genome):
1) Uracil <=> 5,6-Dihydrouracil. 5,6-Dihydrouracil + NADP+ <=> Uracil + NADPH + H+ (R00978, EC 1.3.1.2). Catalysed by dihydropyrimidine dehydrogenase (NADP+): DPYD (105721408).
2) 5,6-Dihydrouracil <=> 3-Ureidopropionate. 5,6-Dihydrouracil + H2O <=> 3-Ureidopropionate (R02269, EC 3.5.2.2). Catalysed by dihydropyrimidinase: DPYS (105732671).
3) 3-Ureidopropionate <=> beta-Alanine. 3-Ureidopropionate + H2O <=> beta-Alanine + CO2 + Ammonia (R00905, EC 3.5.1.6). Catalysed by beta-ureidopropionase: UPB1 (105718466).
4) New starting compound: Thymine <=> (R)-5,6-Dihydrothymine. (R)-5,6-Dihydrothymine + NADP+ <=> Thymine + NADPH + H+ (R01415, EC 1.3.1.2). Catalysed by dihydropyrimidine dehydrogenase (NADP+): DPYD.
5) (R)-5,6-Dihydrothymine <=> (R)-3-Ureidoisobutyrate. (R)-5,6-Dihydrothymine + H2O <=> (R)-3-Ureidoisobutyrate (R03055, EC 3.5.2.2). Catalysed by dihydropyrimidinase: DPYS.
6) (R)-3-Ureidoisobutyrate <=> (R)-3-Amino-2-methylpropanoate. (R)-3-Ureidoisobutyrate + H2O <=> (R)-3-Amino-2-methylpropanoate + CO2 + Ammonia (R04666, EC 3.5.1.6). Catalysed by beta-ureidopropionase: UPB1.

O-glycan biosynthesis, mucin type core (module M00056, complete in this genome):
1) [Protein]-L-serine + UDP-N-acetyl-D-galactosamine <=> Tn antigen. UDP-N-acetyl-D-galactosamine + [Protein]-L-serine <=> UDP + Tn antigen (R05907, EC 2.4.1.41). Catalysed by polypeptide N-acetylgalactosaminyltransferase: GALNT9 (105706330), GALNT16 (105707237), GALNT3 (105708885), GALNT11 (105710515), GALNTL5 (105711181), GALNT1 (105713508), GALNT17 (105714930), GALNT6 (105715813), GALNTL6 (105718850), GALNT7 (105718853), GALNT5 (105719011), GALNT13 (105719017), GALNT10 (105719383), GALNT18 (105720255), GALNT2 (105722352), GALNT15 (105727093), 105727386, GALNT4 (105728791), GALNT14 (105733210), GALNT12 (105733358), GALNT8 (135275336).
2) Tn antigen <=> Thomsen-Friedenreich antigen. UDP-D-galactose + Tn antigen <=> UDP + Thomsen-Friedenreich antigen (R05908, EC 2.4.1.122). Catalysed by glycoprotein-N-acetylgalactosamine 3-beta-galactosyltransferase: C1GALT1 (105716184); C1GALT1-specific chaperone 1: C1GALT1C1L (105716065), C1GALT1C1 (105733195).
3) Thomsen-Friedenreich antigen <=> (Gal)1 (GalNAc)1 (GlcNAc)1 (Ser/Thr)1. UDP-N-acetyl-D-glucosamine + Thomsen-Friedenreich antigen <=> UDP + G00025 (R05912, EC 2.4.1.102). Catalysed by beta-1,3-galactosyl-O-glycosyl-glycoprotein beta-1,6-N-acetylglucosaminyltransferase: 105714434, GCNT1 (105732461); N-acetylglucosaminyltransferase 3, mucin type: GCNT3 (105710690); beta-1,6-N-acetylglucosaminyltransferase 4: GCNT4 (105723902).
4) From the product of step 1: Tn antigen <=> (GalNAc)1 (GlcNAc)1 (Ser/Thr)1. UDP-N-acetyl-D-glucosamine + Tn antigen <=> UDP + G00028 (R05909, EC 2.4.1.147). Catalysed by acetylgalactosaminyl-O-glycosyl-glycoprotein beta-1,3-N-acetylglucosaminyltransferase: B3GNT6 (105728995).
5) (GalNAc)1 (GlcNAc)1 (Ser/Thr)1 <=> (GalNAc)1 (GlcNAc)2 (Ser/Thr)1. UDP-N-acetyl-D-glucosamine + G00028 <=> UDP + G00029 (R05915, EC 2.4.1.148). Catalysed by N-acetylglucosaminyltransferase 3, mucin type: GCNT3.
6) From the product of step 1: Tn antigen <=> (GalNAc)1 (GlcNAc)1 (Ser/Thr)1. UDP-N-acetyl-D-glucosamine + Tn antigen <=> UDP + G00031 (R05910, EC 2.4.1.102). Catalysed by beta-1,3-galactosyl-O-glycosyl-glycoprotein beta-1,6-N-acetylglucosaminyltransferase: 105714434, GCNT1.

Tyrosine degradation, tyrosine => homogentisate (module M00044, complete in this genome):
1) L-Tyrosine <=> 3-(4-Hydroxyphenyl)pyruvate. L-Tyrosine + 2-Oxoglutarate <=> 3-(4-Hydroxyphenyl)pyruvate + L-Glutamate (R00734, EC 2.6.1.1, 2.6.1.5). Catalysed by tyrosine aminotransferase: TAT; aspartate aminotransferase, cytoplasmic: GOT1 (105708207), GOT1L1 (105733498); aspartate aminotransferase, mitochondrial: GOT2 (105713997), 135274908. Alternatively: L-Tyrosine + H2O + Oxygen <=> 3-(4-Hydroxyphenyl)pyruvate + Ammonia + Hydrogen peroxide (R00729, EC 1.4.3.2). Catalysed by L-amino-acid oxidase: IL4I1 (105723189).
2) 3-(4-Hydroxyphenyl)pyruvate <=> Homogentisate. 3-(4-Hydroxyphenyl)pyruvate + Oxygen <=> Homogentisate + CO2 (R02521, EC 1.13.11.27). Catalysed by 4-hydroxyphenylpyruvate dioxygenase: HPD (105734189).
3) Homogentisate <=> 4-Maleylacetoacetate. Homogentisate + Oxygen <=> 4-Maleylacetoacetate (R02519, EC 1.13.11.5). Catalysed by homogentisate 1,2-dioxygenase: HGD (105725007).
4) 4-Maleylacetoacetate <=> 4-Fumarylacetoacetate (R03181, EC 5.2.1.2). Catalysed by maleylacetoacetate isomerase: GSTZ1 (105734139).
5) 4-Fumarylacetoacetate <=> Acetoacetate + Fumarate. Acetoacetate + Fumarate <=> 4-Fumarylacetoacetate + H2O (R01364, EC 3.7.1.2). Catalysed by fumarylacetoacetase: FAH (105727174).

Citrate cycle, second carbon oxidation, 2-oxoglutarate => oxaloacetate (module M00011, complete in this genome):
1) 2-Oxoglutarate + Enzyme N6-(lipoyl)lysine => [Dihydrolipoyllysine-residue succinyltransferase] S-succinyldihydrolipoyllysine. 2-Oxoglutarate + Thiamin diphosphate <=> 3-Carboxy-1-hydroxypropyl-ThPP + CO2 (R00621, EC 1.2.4.2). Catalysed by 2-oxoglutarate dehydrogenase E1 component: OGDH (105721309), OGDHL (105734601). Then: 3-Carboxy-1-hydroxypropyl-ThPP + Enzyme N6-(lipoyl)lysine <=> [Dihydrolipoyllysine-residue succinyltransferase] S-succinyldihydrolipoyllysine + Thiamin diphosphate (R03316, EC 1.2.4.2). Catalysed by 2-oxoglutarate dehydrogenase E1 component: OGDH, OGDHL. Alternatively: 2-Oxoglutarate + Enzyme N6-(lipoyl)lysine <=> [Dihydrolipoyllysine-residue succinyltransferase] S-succinyldihydrolipoyllysine + CO2 (R01700, EC 1.2.4.2). Catalysed by 2-oxoglutarate dehydrogenase E1 component: OGDH, OGDHL.
2) [Dihydrolipoyllysine-residue succinyltransferase] S-succinyldihydrolipoyllysine => Succinyl-CoA + Enzyme N6-(dihydrolipoyl)lysine. Succinyl-CoA + Enzyme N6-(dihydrolipoyl)lysine <=> CoA + [Dihydrolipoyllysine-residue succinyltransferase] S-succinyldihydrolipoyllysine (R02570, EC 2.3.1.61). Catalysed by 2-oxoglutarate dehydrogenase E2 component (dihydrolipoamide succinyltransferase): DLST.
3) Enzyme N6-(dihydrolipoyl)lysine <=> Enzyme N6-(lipoyl)lysine. Reaction R07618 (DLD), as in step 7 of module M00032.
4) Succinyl-CoA <=> Succinate. GTP + Succinate + CoA <=> GDP + Orthophosphate + Succinyl-CoA (R00432, EC 6.2.1.4). Catalysed by succinyl-CoA synthetase beta subunit: SUCLA2 (105725895), SUCLG2 (105731874). Alternatively: ITP + Succinate + CoA <=> IDP + Orthophosphate + Succinyl-CoA (R00727, EC 6.2.1.4). Catalysed by succinyl-CoA synthetase beta subunit: SUCLA2, SUCLG2.
5) Succinate <=> Fumarate. Quinone + Succinate <=> Hydroquinone + Fumarate (R02164, EC 1.3.5.1). Catalysed by succinate dehydrogenase (ubiquinone) flavoprotein subunit: SDHA (105707686); succinate dehydrogenase (ubiquinone) iron-sulfur subunit: SDHB (105708497); succinate dehydrogenase (ubiquinone) cytochrome b560 subunit: SDHC (105715311); succinate dehydrogenase (ubiquinone) membrane anchor subunit: SDHD (105729614).
6) Fumarate <=> (S)-Malate. (S)-Malate <=> Fumarate + H2O (R01082, EC 4.2.1.2). Catalysed by fumarate hydratase, class II: FH (105711116).
7) (S)-Malate <=> Oxaloacetate. (S)-Malate + NAD+ <=> Oxaloacetate + NADH + H+ (R00342, EC 1.1.1.37). Catalysed by malate dehydrogenase: MDH1 (105734354).

Tetrahydrobiopterin biosynthesis, GTP => BH4 (module M00842, complete in this genome):
1) GTP <=> Formamidopyrimidine nucleoside triphosphate. GTP + H2O <=> Formamidopyrimidine nucleoside triphosphate (R00428, EC 3.5.4.16). Catalysed by GTP cyclohydrolase IA: GCH1 (105716403).
2) Formamidopyrimidine nucleoside triphosphate <=> 2,5-Diaminopyrimidine nucleoside triphosphate. Formamidopyrimidine nucleoside triphosphate + H2O <=> 2,5-Diaminopyrimidine nucleoside triphosphate + Formate (R05046, EC 3.5.4.16). Catalysed by GTP cyclohydrolase IA: GCH1.
